One subsystem of Staphylococcus_intermedius_ATCC_27335 (opencobra/cobratoolbox), a genome-scale metabolic model of Staphylococcus intermedius: 4 reactions and 4 genes.

1. Alanyl Aminopeptidase (Cys-Gly), EC 3.4.11.1, 3.4.11.2, 3.4.11.23
   L-cysteinylglycine + H2O → L-cysteine + Glycine  (cytosol)
   Genes: g.31991.CDS.1557 or g.31991.CDS.833

2. Gamma-Glutamylcysteine Synthetase, EC 6.3.2.2
   ATP + L-cysteine + L-glutamate(1-) → ADP + gamma-L-Glutamyl-L-cysteine + H+ + phosphate  (cytosol)
   Genes: g.31991.CDS.407

3. Glutathione Synthetase, EC 6.3.2.3
   ATP + gamma-L-Glutamyl-L-cysteine + Glycine → ADP + Reduced glutathione + H+ + phosphate  (cytosol)
   Genes: g.31991.CDS.407

4. glutathione disulfide reductase
   2 Reduced glutathione + NADP+ ⇌ Oxidized glutathione + H+ + NADPH  (cytosol)
   Genes: g.31991.CDS.403

Subsystem: Glutathione metabolism